Cardiolipin Biosynthesis CL(15:0/i-15:0/i-22:0/24:0) (SMP0223101)

Organism: Homo sapiens
Category: Metabolite Pathway / Metabolic

Reactions among these elements
1. Dihydroxyacetone phosphate + NADH => Glycerol 3-phosphate + NAD; enzyme: Glycerol-3-phosphate dehydrogenase [NAD(+)], cytoplasmic (GPD1)
2. CDP-DG(15:0/15:0) + Glycerol 3-phosphate => PGP(15:0/15:0) + Cytidine monophosphate; enzyme: CDP-diacylglycerol--glycerol-3-phosphate 3-phosphatidyltransferase, mitochondrial

Proteins
Glycerol-3-phosphate dehydrogenase [NAD(+)], cytoplasmic (GPD1, P21695); 1-Acyl-sn-glycerol-3-phosphate acyltransferase epsilon (AGPAT5, Q9NUQ2); Phosphatidate cytidylyltransferase 2 (CDS2, O95674); CDP-diacylglycerol--glycerol-3-phosphate 3-phosphatidyltransferase, mitochondrial (PGS1, Q32NB8); Phosphatidylglycerophosphatase and protein-tyrosine phosphatase 1 (PTPMT1, Q8WUK0); Cardiolipin synthase (CRLS1, Q9UJA2); Glycerol-3-phosphate acyltransferase

Genes in the diagram
GPAM

Metabolites
CDP-DG(15:0/15:0); Coenzyme A; Cytidine monophosphate; Cytidine triphosphate; Dihydroxyacetone phosphate; Glycerol 3-phosphate; Hydrogen Ion; LysoPA(15:0/0:0); NAD; NADH; Oleoyl-CoA; PA(15:0/15:0); PG(16:0/16:0); PGP(15:0/15:0); Phosphate; Pyrophosphate; Tetradecanoyl-CoA ; Water

Description
Cardiolipin (CL) is an important component of the inner mitochondrial membrane where it constitutes about 20% of the total lipid composition. It is essential for the optimal function of numerous enzymes that are involved in mitochondrial energy metabolism (Wikipedia). Cardiolipin biosynthesis occurs mainly in the mitochondria, but there also exists an alternative synthesis route for CDP-diacylglycerol that takes place in the endoplasmic reticulum. This second route may supplement this pathway. All membrane-localized enzymes are coloured dark green in the image. First, dihydroxyacetone phosphate (or glycerone phosphate) from glycolysis is used by the cytosolic enzyme glycerol-3-phosphate dehydrogenase [NAD(+)] to synthesize sn-glycerol 3-phosphate. Second, the mitochondrial outer membrane enzyme glycerol-3-phosphate acyltransferase esterifies an acyl-group to the sn-1 position of sn-glycerol 3-phosphate to form 1-acyl-sn-glycerol 3-phosphate (lysophosphatidic acid or LPA). Third, the enzyme 1-acyl-sn-glycerol-3-phosphate acyltransferase converts LPA into phosphatidic acid (PA or 1,2-diacyl-sn-glycerol 3-phosphate) by esterifying an acyl-group to the sn-2 position of the glycerol backbone. PA is then transferred to the inner mitochondrial membrane to continue cardiolipin synthesis. Fourth, magnesium-dependent phosphatidate cytidylyltransferase catalyzes the conversion of PA into CDP-diacylglycerol. Fifth, CDP-diacylglycerol--glycerol-3-phosphate 3-phosphatidyltransferase synthesizes phosphatidylglycerophosphate (PGP). Sixth, phosphatidylglycerophosphatase and protein-tyrosine phosphatase dephosphorylates PGP to form phosphatidylglycerol (PG). Last, cardiolipin synthase catalyzes the synthesis of cardiolipin by transferring a phosphatidyl group from a second CDP-diacylglycerol to PG. It requires a divalent metal cation cofactor.

References
PMID 16678169, PMID 21173190, PMID 22409430, PMID 18238778, PMID 16460752, PMID 24549054, PMID 7772607, PMID 14702039, PMID 17974005